One subsystem of AGORA2 Bacillus cereus Rock3 29, a genome-scale metabolic model of Bacillus cereus Rock3 29, version 2.01: 6 reactions and 5 genes.

1. carbamate hydro-lyase, EC 4.2.1.104
   Cyanate + H2O => Carbamate  (cytosol)
   Genes: WP_001081568.1 or BCERE0020_RS23820
   MetaNetX MNXR17227

2. carbamate hydro-lyase, EC 4.2.1.104
   Carbamate + 2 H+ <=> CO2 + Ammonium  (cytosol)
   Genes: WP_001081568.1 or BCERE0020_RS23820
   MetaNetX MNXR81877

3. Cyanate C-N-lyase
   Cyanate + H+ + Bicarbonate <=> Carbamate + CO2  (cytosol)
   Genes: WP_001081568.1 or BCERE0020_RS23820

4. NADH:hydroxylamine oxidoreductase
   H2O + NAD+ + Ammonium <=> 2 H+ + Hydroxylamine + NADH  (cytosol)
   Genes: WP_002093521.1 or BCERE0020_RS15650

5. nitric oxide dioxygenase, EC 1.14.12.17
   NADH + 2 Nitric oxide + 2 O2 => H+ + NAD+ + 2 Nitrate  (cytosol)
   Genes: 526984.3.1788_87.peg
   MetaNetX MNXR3849

6. nitric oxide dioxygenase, EC 1.14.12.17
   NADPH + 2 Nitric oxide + 2 O2 => H+ + NADP+ + 2 Nitrate  (cytosol)
   Genes: 526984.3.1788_87.peg
   MetaNetX MNXR3850

Genes: WP_001081568.1, BCERE0020_RS23820, WP_002093521.1, BCERE0020_RS15650, 526984.3.1788_87.peg

Subsystem: Nitrogen metabolism